One subsystem of Gut microbiome atlas model msp_0410, a genome-scale metabolic model of Clostridiales bacterium CIM:MAG 131 (metagenomic species pangenome msp_0410): 6 reactions.
The model file names no subsystems; reactions are grouped by the subsystem or pathway that their identifiers have in BiGG, VMH, KEGG or MetaCyc, so a group may be only a fragment of its pathway.

1. (R)-2-Methyl-3-oxopropanoyl-CoA CoA-carbonylmutase, EC 5.4.99.2
   L-methylmalonyl-CoA ⇌ Succinyl-CoA  (cytosol)

2. L-Leucine:2-oxoglutarate aminotransferase, EC 2.6.1.42, 2.6.1.6, 2.6.1.67
   2-Oxoglutarate + L-Leucine ⇌ L-Glutamate + 4MOP  (cytosol)

3. L-Valine:2-oxoglutarate aminotransferase, EC 2.6.1.42, 2.6.1.6
   2-Oxoglutarate + L-Valine ⇌ L-Glutamate + 3-Methyl-2-oxobutanoate  (cytosol)

4. L-Isoleucine:2-oxoglutarate aminotransferase, EC 2.6.1.42
   2-Oxoglutarate + L-Isoleucine ⇌ L-Glutamate + 3MOP  (cytosol)

5. Propanoyl-CoA:carbon-dioxide ligase (ADP-forming), EC 6.4.1.3
   ATP + Propionyl-CoA + H2CO3 → ADP + Phosphate + H+ + D-methylmalonyl-CoA  (cytosol)

6. (S)-Methylmalonate semialdehyde:NAD+ oxidoreductase, EC 1.2.1.3
   H2O + NAD + 3-Oxo-2-methylpropanoate → NADH + 2 H+ + Methylmalonate  (cytosol)

Subsystem: Valine, leucine and isoleucine degradation